Retinol metabolism in an organism or community that the file does not name
Subsystem of BR_RA_Cellulose (itsamit/BovineGut), a genome-scale metabolic model of an organism or community that the file does not name. It holds 8 reactions and 6 genes.
The model file names no subsystems; reactions are grouped by the subsystem or pathway that their identifiers have in BiGG, VMH, KEGG or MetaCyc, so a group may be only a fragment of its pathway.

1. Palmitoyl-CoA:retinol O-acyltransferase (rxn01701_c0br), EC 2.3.1.76
   Palmitoyl-CoA + Retinol ⇌ Retinol palmitate + CoA  (c0br)
   Genes: fig|6666666.1104739.peg.158

2. Acyl-CoA:retinol O-acyltransferase (rxn06160_c0br), EC 2.3.1.76
   Retinol + Acyl-CoA ⇌ Retinyl ester + CoA + H+  (c0br)
   Genes: fig|6666666.1104739.peg.158

3. Retinol:NAD+ oxidoreductase (rxn01530_c0br), EC 1.1.1.1, 1.1.1.105
   NAD + Retinol ⇌ Retinal + NADH + H+  (c0br)
   Genes: fig|6666666.1104739.peg.953

4. Palmitoyl-CoA:retinol O-acyltransferase (rxn11892_c0br), EC 2.3.1.76
   11-cis-Retinol + Palmitoyl-CoA ⇌ 11-cis-Retinyl palmitate + CoA  (c0br)
   Genes: fig|6666666.1104739.peg.158

5. Palmitoyl-CoA:retinol O-acyltransferase (rxn01701_c0ra), EC 2.3.1.76
   Palmitoyl-CoA + Retinol ⇌ Retinol palmitate + CoA  (c0ra)
   Genes: fig|6666666.1104744.peg.299

6. Acyl-CoA:retinol O-acyltransferase (rxn06160_c0ra), EC 2.3.1.76
   Retinol + Acyl-CoA ⇌ Retinyl ester + CoA + H+  (c0ra)
   Genes: fig|6666666.1104744.peg.299

7. Retinol:NAD+ oxidoreductase (rxn01530_c0ra), EC 1.1.1.1, 1.1.1.105
   NAD + Retinol ⇌ Retinal + NADH + H+  (c0ra)
   Genes: fig|6666666.1104744.peg.3371 or fig|6666666.1104744.peg.3437 or fig|6666666.1104744.peg.3680

8. Palmitoyl-CoA:retinol O-acyltransferase (rxn11892_c0ra), EC 2.3.1.76
   11-cis-Retinol + Palmitoyl-CoA ⇌ 11-cis-Retinyl palmitate + CoA  (c0ra)
   Genes: fig|6666666.1104744.peg.299